Alanine and aspartate metabolism in Clostridium botulinum E1 str BoNT E Beluga
Subsystem of AGORA2 Clostridium botulinum E1 str BoNT E Beluga, a genome-scale metabolic model of Clostridium botulinum E1 str BoNT E Beluga, version 2.01. It holds 11 reactions and 17 genes.

- L-alanine + glyoxylate -> Glycine + Pyruvate in the cytosol. Alanine glyoxylate aminotransferase (irreversible) (EC 2.6.1.44), encoded by g.2143.peg.3183.
- L-alanine <-> D-alanine in the cytosol. Alanine Racemase (EC 5.1.1.1), encoded by 536233.3.2143.peg.
- 2 D-alanine + ATP -> ADP + D-Alanyl-D-alanine + H+ + phosphate in the cytosol. D-alanine--D-alanine ligase (EC 6.3.2.4), no gene assigned.
- N-acetyl-L-aspartate(2-) + H2O -> Acetate + L-aspartate in the cytosol. N-Acetyl-L-Aspartate Amidohydrolase (EC 3.5.1.15), encoded by g.2143.peg.1247.
- L-aspartate + ATP + L-citrulline -> AMP + N(omega)-(L-Arginino)succinate + H+ + Diphosphate in the cytosol. Argininosuccinate Synthase (EC 6.3.4.5), encoded by 536233.3.387_23.peg.
- N(omega)-(L-Arginino)succinate <-> L-arginine + Fumarate in the cytosol. Argininosuccinate Lyase (EC 4.3.2.1), encoded by 536233.3.2403_25.peg or 536233.3.386_26.peg.
- L-aspartate + ATP + L-glutamine + H2O -> AMP + L-asparagine + L-glutamate + H+ + Diphosphate in the cytosol. Asparagine Synthase (Glutamine-Hydrolysing) (EC 6.3.5.4), encoded by 536233.3.1121_14.peg or 536233.3.2316_11.peg.
- L-asparagine + H2O -> L-aspartate + Ammonium in the cytosol. L-Asparagine Amidohydrolase / Cyanoamino Acid Metabolism / Nitrogen Metabolism Ec:3.5.1.1 Ec:3.5.1.38, encoded by 536233.3.2533_15.peg.
- L-aspartate + ATP + Ammonium -> AMP + L-asparagine + H+ + Diphosphate in the cytosol. asparagine synthetase (EC 6.3.1.1), encoded by 536233.3.1098.peg.
- L-aspartate -> Fumarate + Ammonium in the cytosol. L-aspartase (EC 4.3.1.1), encoded by 536233.3.peg.2413 or 536233.3.peg.2709.
- 2-Oxoglutarate + L-aspartate <-> L-glutamate + Oxaloacetate in the cytosol. Aspartate Transaminase (EC 2.6.1.1), encoded by 536233.3.205.peg or 536233.3.2142.peg or 536233.3.2770.peg or 536233.3.2931.peg or 536233.3.596.peg.

Genes: g.2143.peg.3183, 536233.3.2143.peg, 536233.3.2403_25.peg, 536233.3.386_26.peg, 536233.3.387_23.peg, 536233.3.1121_14.peg, 536233.3.2316_11.peg, 536233.3.1098.peg, 536233.3.peg.2413, 536233.3.peg.2709, 536233.3.205.peg, 536233.3.2142.peg, 536233.3.2770.peg, 536233.3.2931.peg, 536233.3.596.peg, g.2143.peg.1247, 536233.3.2533_15.peg